Amino sugar and nucleotide sugar metabolism in Pseudoalteromonas translucida KMM 520
Subsystem of KBase model GCF_001465295.1, a genome-scale metabolic model of Pseudoalteromonas translucida KMM 520. It holds 14 reactions and 19 genes.
The model file names no subsystems; reactions are grouped by the subsystem or pathway that their identifiers have in BiGG, VMH, KEGG or MetaCyc, so a group may be only a fragment of its pathway.

reaction | equation | compartment | EC | gene rule | PMID
rxn01322_c0: N-Acetylneuraminate pyruvate-lyase (N-acetyl-D-mannosamine-forming) | Neu5Ac <-> Pyruvate + N-Acetyl-D-mannosamine | cytosol | 2.7.1.59, 4.1.3.3, 4.2.1.66 | PTRA_RS16545 | -
rxn01951_c0: ATP:N-acyl-D-mannosamine 6-phosphotransferase | ATP + N-Acetyl-D-mannosamine <-> ADP + H+ + N-Acetylmannosamine 6-phosphate | cytosol | 2.7.1.60 | PTRA_RS16515 | -
rxn01506_c0: N-Acetyl-D-glucosamine 6-phosphate 2-epimerase | N-Acetyl-D-glucosamine 6-phosphate <-> N-Acetylmannosamine 6-phosphate | cytosol | 5.1.3.9 | PTRA_RS16520 | -
rxn01484_c0: N-Acetyl-D-glucosamine-6-phosphate amidohydrolase | H2O + N-Acetyl-D-glucosamine 6-phosphate <-> Acetate + D-Glucosamine phosphate | cytosol | 3.5.1.25 | PTRA_RS16155 and PTRA_RS16550 | -
rxn00552_c0: D-glucosamine-6-phosphate aminohydrolase (ketol isomerizing) | H2O + D-Glucosamine phosphate -> NH3 + D-fructose-6-phosphate | cytosol | 3.5.99.6 | (PTRA_RS16510 and PTRA_RS16495) or PTRA_RS16150 | -
rxn01485_c0: D-Glucosamine 1-phosphate 1,6-phosphomutase | D-Glucosamine1-phosphate <-> D-Glucosamine phosphate | cytosol | 5.4.2.10 | PTRA_RS04410 | -
rxn02285_c0: UDP-N-acetylmuramate:NADP+ oxidoreductase | NADP + UDP-MurNAc <-> NADPH + H+ + UDP-N-acetylglucosamine enolpyruvate | cytosol | 1.1.1.158, 1.3.1.98 | PTRA_RS15135 | -
rxn00461_c0: Phosphoenolpyruvate:UDP-N-acetyl-D-glucosamine 1-carboxyvinyl-transferase | UDP-N-acetylglucosamine + Phosphoenolpyruvate <-> Phosphate + UDP-N-acetylglucosamine enolpyruvate | cytosol | 2.5.1.7 | PTRA_RS13305 | -
rxn00016_c0: chitobiose N-acetylglucosaminohydrolase | H2O + Chitobiose -> 2 N-Acetyl-D-glucosamine | cytosol | 3.2.1.52 | PTRA_RS16140 and PTRA_RS15920 | -
rxn03638_c0: Acetyl-CoA:D-glucosamine-1-phosphate N-acetyltransferase | Acetyl-CoA + D-Glucosamine1-phosphate -> CoA + H+ + N-Acetyl-D-glucosamine1-phosphate | cytosol | 2.3.1.157 | PTRA_RS15550 | -
rxn00293_c0: UTP:N-acetyl-alpha-D-glucosamine-1-phosphate uridylyltransferase | UTP + N-Acetyl-D-glucosamine1-phosphate <-> PPi + UDP-N-acetylglucosamine | cytosol | 2.7.7.23 | PTRA_RS15550 | -
rxn00292_c0: UDP-N-acetyl-D-glucosamine 2-epimerase | H2O + UDP-N-acetylglucosamine -> UDP + N-Acetyl-D-mannosamine | cytosol | 3.2.1.183, 5.1.3.14 | PTRA_RS02420 and PTRA_RS02290 | -
rxn00295_c0: UDP-N-acetyl-D-glucosamine 4-epimerase | UDP-N-acetylglucosamine <-> UDP-N-acetyl-D-galactosamine | cytosol | 5.1.3.2, 5.1.3.7 | PTRA_RS02435 and PTRA_RS05655 and PTRA_RS01995 | -
rxn00297_c0: UDP-N-acetyl-D-glucosamine 2-epimerase | UDP-N-acetylglucosamine <-> UDP-N-acetyl-D-mannosamine | cytosol | 5.1.3.14 | PTRA_RS02420 and PTRA_RS02290 | -